Pathway: Ascorbate and aldarate metabolism - Saccharolobus islandicus Y.N.15.51
KEGG pathway sin00053
Organism: Saccharolobus islandicus Y.N.15.51 (Prokaryotes > Archaea > Thermoproteota > Saccharolobus)
Derived from the reference map by orthology, which does not show that the pathway is active here.
Class: Metabolism > Carbohydrate metabolism

## Reactions
- UDP-glucose => UDP-glucuronate. UDP-glucose + H2O + 2 NAD+ <=> UDP-glucuronate + 2 NADH + 2 H+ (R00286, EC 1.1.1.22). Catalysed by UDPglucose 6-dehydrogenase: YN1551_2332, YN1551_2405.
- beta-D-Glucuronoside => D-Glucuronate. H2O + beta-D-Glucuronoside <=> D-Glucuronate + Alcohol (R01478, EC 3.2.1.31). Catalysed by beta-glucuronidase: YN1551_0450.
- 2,5-Dioxopentanoate <=> 2-Oxoglutarate. 2,5-Dioxopentanoate + NADP+ + H2O <=> 2-Oxoglutarate + NADPH + H+ (R00264, EC 1.2.1.26). Catalysed by 2,5-dioxopentanoate dehydrogenase: YN1551_0529.
- D-Arabinonate <=> 2-Dehydro-3-deoxy-D-xylonate. D-Arabinonate <=> 2-Dehydro-3-deoxy-D-xylonate + H2O (R03032, EC 4.2.1.5). Catalysed by D-arabinonate dehydratase: YN1551_0534.
- 2-Dehydro-3-deoxy-D-xylonate <=> 2,5-Dioxopentanoate. 2-Dehydro-3-deoxy-D-xylonate <=> 2,5-Dioxopentanoate + H2O (R09186, EC 4.2.1.141). Catalysed by 2-dehydro-3-deoxy-D-arabinonate dehydratase: YN1551_0530.
- D-Arabinose <=> D-Arabinono-1,4-lactone. D-Arabinose + NADP+ <=> D-Arabinono-1,4-lactone + NADPH + H+ (R01575, EC 1.1.1.427). Catalysed by D-arabinose 1-dehydrogenase (NADP+): YN1551_2256.
